A KEGG organism pathway
Organism: Alteromonas sp. D210916BOD_24 (Prokaryotes > Bacteria > other Gammaproteobacteria > Alteromonas)
The steps and any description are KEGG's general ones. This genome's genes are matched to them by orthology.
Only part of this genome's gene assignments is listed here.

## Reactions
- Thiamin monophosphate => Thiamin diphosphate. ATP + Thiamin monophosphate <=> ADP + Thiamin diphosphate (R00617, EC 2.7.4.16). Catalysed by thiamine-monophosphate kinase: thiL (D210916_09340).
- Thiamin monophosphate => Thiamine. Thiamin monophosphate + H2O <=> Thiamine + Orthophosphate (R02135, EC 3.1.3.100). Catalysed by ribosome biogenesis GTPase / thiamine phosphate phosphatase: rsgA (D210916_01580).
- Thiamin diphosphate => Thiamin monophosphate. Thiamin diphosphate + H2O <=> Thiamin monophosphate + Orthophosphate (R00615, EC 3.6.1.-). Catalysed by ribosome biogenesis GTPase / thiamine phosphate phosphatase: rsgA.
- Thiamine => Thiamin monophosphate. ATP + Thiamine <=> ADP + Thiamin monophosphate (R02134, EC 2.7.1.89). Catalysed by thiamine kinase: D210916_21950.
- [Enzyme]-cysteine + L-Cysteine => [Enzyme]-S-sulfanylcysteine. [Enzyme]-cysteine + L-Cysteine <=> [Enzyme]-S-sulfanylcysteine + L-Alanine (R07460, EC 2.8.1.7). Catalysed by cysteine desulfurase: iscS (D210916_08430).

Name of this pathway: Thiamine metabolism - Alteromonas sp. D210916BOD_24
KEGG pathway altd00730
Class: Metabolism > Metabolism of cofactors and vitamins
